A KEGG organism pathway
Organism: Buchnera aphidicola Ak (Acyrthosiphon kondoi) (Prokaryotes > Bacteria > Enterobacteria > Buchnera) (part 2 of 3)
The steps and any description are KEGG's general ones. This genome's genes are matched to them by orthology.

Reaction sequence 13:
4) [Glycine cleavage system H]-N6-octanoyl-L-lysine <=> Dihydrolipoylprotein. [Glycine cleavage system H]-N6-octanoyl-L-lysine + [Fe-S] cluster scaffold protein carrying a [4Fe-4S]2+ cluster + 2 S-Adenosyl-L-methionine + 2 Reduced [2Fe-2S] ferredoxin + 8 H+ <=> Dihydrolipoylprotein + [Fe-S] cluster scaffold protein + 2 Hydrogen sulfide + 4 Fe2+ + 2 L-Methionine + 2 5'-Deoxyadenosine + 2 Oxidized [2Fe-2S] ferredoxin (R12424, EC 2.8.1.8). Catalysed by lipoyl synthase: lipA.

Reaction sequence 14:
1) D-Fructose 6-phosphate <=> D-Glucosamine 6-phosphate. L-Glutamine + D-Fructose 6-phosphate <=> L-Glutamate + D-Glucosamine 6-phosphate (R00768, EC 2.6.1.16). Catalysed by glutamine---fructose-6-phosphate transaminase (isomerizing): glmS (BAKON_026).
2) D-Glucosamine 6-phosphate <=> alpha-D-Glucosamine 1-phosphate. alpha-D-Glucosamine 1-phosphate <=> D-Glucosamine 6-phosphate (R02060, EC 5.4.2.10). Catalysed by phosphoglucosamine mutase: glmM (BAKON_384).
3) alpha-D-Glucosamine 1-phosphate <=> N-Acetyl-alpha-D-glucosamine 1-phosphate. Acetyl-CoA + alpha-D-Glucosamine 1-phosphate <=> CoA + N-Acetyl-alpha-D-glucosamine 1-phosphate (R05332, EC 2.3.1.157). Catalysed by bifunctional UDP-N-acetylglucosamine pyrophosphorylase / glucosamine-1-phosphate N-acetyltransferase: glmU (BAKON_027).
4) N-Acetyl-alpha-D-glucosamine 1-phosphate <=> UDP-N-acetyl-alpha-D-glucosamine. UTP + N-Acetyl-alpha-D-glucosamine 1-phosphate <=> Diphosphate + UDP-N-acetyl-alpha-D-glucosamine (R00416, EC 2.7.7.23). Catalysed by bifunctional UDP-N-acetylglucosamine pyrophosphorylase / glucosamine-1-phosphate N-acetyltransferase: glmU.

Reaction sequence 15:
1) Carbamoyl phosphate + L-Ornithine <=> L-Citrulline. Carbamoyl phosphate + L-Ornithine <=> Orthophosphate + L-Citrulline (R01398, EC 2.1.3.3). Catalysed by ornithine carbamoyltransferase: argF (BAKON_371).
2) L-Citrulline + L-Aspartate <=> N-(L-Arginino)succinate. ATP + L-Citrulline + L-Aspartate <=> AMP + Diphosphate + N-(L-Arginino)succinate (R01954, EC 6.3.4.5). Catalysed by argininosuccinate synthase: argG (BAKON_050).
3) N-(L-Arginino)succinate <=> L-Arginine + Fumarate. N-(L-Arginino)succinate <=> Fumarate + L-Arginine (R01086, EC 4.3.2.1). Catalysed by argininosuccinate lyase: argH (BAKON_051).

Reaction sequence 16:
1) L-Serine <=> O-Acetyl-L-serine. L-Serine + Acetyl-CoA <=> O-Acetyl-L-serine + CoA (R00586, EC 2.3.1.30). Catalysed by serine O-acetyltransferase: cysE (BAKON_054).
2) O-Acetyl-L-serine + Hydrogen sulfide <=> L-Cysteine. O-Acetyl-L-serine + Hydrogen sulfide <=> L-Cysteine + Acetate (R00897, EC 2.5.1.47). Catalysed by cysteine synthase: cysK (BAKON_066).

Reaction sequence 17:
1) L-Glutamate <=> gamma-L-Glutamyl-L-cysteine. ATP + L-Glutamate + L-Cysteine <=> ADP + Orthophosphate + gamma-L-Glutamyl-L-cysteine (R00894, EC 6.3.2.2). Catalysed by glutamate---cysteine ligase: gshA (BAKON_410).
2) gamma-L-Glutamyl-L-cysteine <=> Glutathione. ATP + gamma-L-Glutamyl-L-cysteine + Glycine <=> ADP + Orthophosphate + Glutathione (R00497, EC 6.3.2.3). Catalysed by glutathione synthase: gshB (BAKON_555).

Reaction sequence 18:
1) Acetyl-CoA <=> Acetyl phosphate. Acetyl-CoA + Orthophosphate <=> CoA + Acetyl phosphate (R00230, EC 2.3.1.8). Catalysed by phosphate acetyltransferase: pta (BAKON_176).
2) Acetyl phosphate <=> Acetate. ATP + Acetate <=> ADP + Acetyl phosphate (R00315, EC 2.7.2.1). Catalysed by acetate kinase: ackA (BAKON_175).

Reaction sequence 19 (genes listed for only part of it):
1) CO2 + D-Ribulose 1,5-bisphosphate <=> 3-Phospho-D-glycerate. Reaction R00024. No gene is listed for this step.
2) 3-Phospho-D-glycerate <=> 3-Phospho-D-glyceroyl phosphate. Reaction R01512 (pgk), as in step 3 of reaction sequence 8.
3) 3-Phospho-D-glyceroyl phosphate <=> D-Glyceraldehyde 3-phosphate. Reaction R01061 (gapA), as in step 2 of reaction sequence 8.
4) D-Glyceraldehyde 3-phosphate <=> Glycerone phosphate. Reaction R01015 (tpiA), as in step 1 of reaction sequence 8.
5) D-Glyceraldehyde 3-phosphate + Glycerone phosphate <=> D-Fructose 1,6-bisphosphate. D-Fructose 1,6-bisphosphate <=> Glycerone phosphate + D-Glyceraldehyde 3-phosphate (R01068, EC 4.1.2.13). Catalysed by fructose-bisphosphate aldolase, class II: fba (BAKON_454).
6) D-Fructose 1,6-bisphosphate <=> D-Fructose 6-phosphate. Reaction R00762. No gene is listed for this step.
7) D-Fructose 6-phosphate + D-Glyceraldehyde 3-phosphate <=> D-Erythrose 4-phosphate + D-Xylulose 5-phosphate. Reaction R01067 (tktB), as in step 8 of reaction sequence 2.
8) D-Erythrose 4-phosphate + Glycerone phosphate <=> Sedoheptulose 1,7-bisphosphate. Sedoheptulose 1,7-bisphosphate <=> Glycerone phosphate + D-Erythrose 4-phosphate (R01829, EC 4.1.2.13). Catalysed by fructose-bisphosphate aldolase, class II: fba.
9) From the product of step 7: D-Erythrose 4-phosphate + D-Fructose 6-phosphate <=> Sedoheptulose 7-phosphate + D-Glyceraldehyde 3-phosphate. Reaction R08575 (talA), as in step 7 of reaction sequence 2.
10) From the product of step 8: Sedoheptulose 1,7-bisphosphate <=> Sedoheptulose 7-phosphate. Reaction R01845. No gene is listed for this step.
11) Sedoheptulose 7-phosphate + D-Glyceraldehyde 3-phosphate <=> D-Ribose 5-phosphate + D-Xylulose 5-phosphate. Reaction R01641 (tktB), as in step 6 of reaction sequence 2.
12) D-Ribose 5-phosphate <=> D-Ribulose 5-phosphate. Reaction R01056 (rpiA), as in step 5 of reaction sequence 2.
13) From the product of step 11: D-Xylulose 5-phosphate <=> D-Ribulose 5-phosphate. Reaction R01529 (rpe), as in step 4 of reaction sequence 2.
14) D-Ribulose 5-phosphate <=> D-Ribulose 1,5-bisphosphate. Reaction R01523. No gene is listed for this step.

Reaction sequence 20 (genes listed for only part of it):
1) Pyruvate <=> (S)-2-Acetolactate. (S)-2-Acetolactate + CO2 <=> 2 Pyruvate (R00226, EC 2.2.1.6). Catalysed by acetolactate synthase I/II/III large subunit: ilvI (BAKON_227); acetolactate synthase I/III small subunit: ilvH (BAKON_226).
2) (S)-2-Acetolactate <=> 3-Hydroxy-3-methyl-2-oxobutanoic acid (R05071, EC 1.1.1.86). Catalysed by ketol-acid reductoisomerase: ilvC (BAKON_607).
3) 3-Hydroxy-3-methyl-2-oxobutanoic acid => (R)-2,3-Dihydroxy-3-methylbutanoate. (R)-2,3-Dihydroxy-3-methylbutanoate + NADP+ <=> 3-Hydroxy-3-methyl-2-oxobutanoic acid + NADPH + H+ (R04440, EC 1.1.1.86). Catalysed by ketol-acid reductoisomerase: ilvC.
* Alternative to steps 2-3: (S)-2-Acetolactate => (R)-2,3-Dihydroxy-3-methylbutanoate. (R)-2,3-Dihydroxy-3-methylbutanoate + NADP+ <=> (S)-2-Acetolactate + NADPH + H+ (R04439, EC 1.1.1.86). Catalysed by ketol-acid reductoisomerase: ilvC.
4) (R)-2,3-Dihydroxy-3-methylbutanoate <=> 3-Methyl-2-oxobutanoic acid. (R)-2,3-Dihydroxy-3-methylbutanoate <=> 3-Methyl-2-oxobutanoic acid + H2O (R04441, EC 4.2.1.9). Catalysed by dihydroxy-acid dehydratase: ilvD (BAKON_608).
5) 3-Methyl-2-oxobutanoic acid <=> L-Valine. Reaction R01214. No gene is listed for this step.
6) New starting compound: 2-Oxobutanoate <=> (S)-2-Aceto-2-hydroxybutanoate. Pyruvate + 2-Oxobutanoate <=> (S)-2-Aceto-2-hydroxybutanoate + CO2 (R08648, EC 2.2.1.6). Catalysed by acetolactate synthase I/II/III large subunit: ilvI; acetolactate synthase I/III small subunit: ilvH.
7) (S)-2-Aceto-2-hydroxybutanoate <=> (R)-3-Hydroxy-3-methyl-2-oxopentanoate (R05069, EC 1.1.1.86). Catalysed by ketol-acid reductoisomerase: ilvC.
8) (R)-3-Hydroxy-3-methyl-2-oxopentanoate => (R)-2,3-Dihydroxy-3-methylpentanoate. (R)-2,3-Dihydroxy-3-methylpentanoate + NADP+ <=> (R)-3-Hydroxy-3-methyl-2-oxopentanoate + NADPH + H+ (R05068, EC 1.1.1.86). Catalysed by ketol-acid reductoisomerase: ilvC.
9) (R)-2,3-Dihydroxy-3-methylpentanoate <=> (S)-3-Methyl-2-oxopentanoic acid. (R)-2,3-Dihydroxy-3-methylpentanoate <=> (S)-3-Methyl-2-oxopentanoic acid + H2O (R05070, EC 4.2.1.9). Catalysed by dihydroxy-acid dehydratase: ilvD.
10) (S)-3-Methyl-2-oxopentanoic acid <=> L-Isoleucine. Reaction R02199. No gene is listed for this step.

Reaction sequence 21 (genes listed for only part of it):
1) GTP <=> 2,5-Diamino-6-(5-phospho-D-ribosylamino)pyrimidin-4(3H)-one. GTP + 4 H2O <=> Formate + 2,5-Diamino-6-(5-phospho-D-ribosylamino)pyrimidin-4(3H)-one + 2 Orthophosphate (R00425, EC 3.5.4.25). Catalysed by GTP cyclohydrolase II: ribA (BAKON_273).
2) 2,5-Diamino-6-(5-phospho-D-ribosylamino)pyrimidin-4(3H)-one <=> 5-Amino-6-(5'-phosphoribosylamino)uracil. 2,5-Diamino-6-(5-phospho-D-ribosylamino)pyrimidin-4(3H)-one + H2O <=> 5-Amino-6-(5'-phosphoribosylamino)uracil + Ammonia (R03459, EC 3.5.4.26). Catalysed by diaminohydroxyphosphoribosylaminopyrimidine deaminase: ribD1 (BAKON_464).
3) 5-Amino-6-(5'-phosphoribosylamino)uracil <=> 5-Amino-6-(5'-phospho-D-ribitylamino)uracil. 5-Amino-6-(5'-phospho-D-ribitylamino)uracil + NADP+ <=> 5-Amino-6-(5'-phosphoribosylamino)uracil + NADPH + H+ (R03458, EC 1.1.1.193). Catalysed by 5-amino-6-(5-phosphoribosylamino)uracil reductase: ribD2 (BAKON_465).
4) 5-Amino-6-(5'-phospho-D-ribitylamino)uracil <=> 5-Amino-6-(1-D-ribitylamino)uracil. Reaction R07280. No gene is listed for this step.
5) New starting compound: D-Ribulose 5-phosphate <=> L-3,4-Dihydroxybutan-2-one 4-phosphate. D-Ribulose 5-phosphate <=> L-3,4-Dihydroxybutan-2-one 4-phosphate + Formate (R07281, EC 4.1.99.12). Catalysed by 3,4-dihydroxy 2-butanone 4-phosphate synthase: ribB (BAKON_059).
6) 5-Amino-6-(1-D-ribitylamino)uracil + L-3,4-Dihydroxybutan-2-one 4-phosphate <=> 6,7-Dimethyl-8-(D-ribityl)lumazine. 5-Amino-6-(1-D-ribitylamino)uracil + L-3,4-Dihydroxybutan-2-one 4-phosphate <=> 6,7-Dimethyl-8-(D-ribityl)lumazine + 2 H2O + Orthophosphate (R04457, EC 2.5.1.78). Catalysed by 6,7-dimethyl-8-ribityllumazine synthase: ribE (BAKON_462).
7) 6,7-Dimethyl-8-(D-ribityl)lumazine <=> Riboflavin. 2 6,7-Dimethyl-8-(D-ribityl)lumazine <=> Riboflavin + 5-Amino-6-(1-D-ribitylamino)uracil (R00066, EC 2.5.1.9). Catalysed by riboflavin synthase: ribC (BAKON_111).
8) Riboflavin <=> FMN. ATP + Riboflavin <=> ADP + FMN (R00549, EC 2.7.1.26). Catalysed by riboflavin kinase / FMN adenylyltransferase: ribF (BAKON_149).
9) FMN <=> FAD. ATP + FMN <=> Diphosphate + FAD (R00161, EC 2.7.7.2). Catalysed by riboflavin kinase / FMN adenylyltransferase: ribF.

Reaction sequence 22 (genes listed for only part of it):
1) Malonyl-[acyl-carrier protein] <=> Malonyl-[acp] methyl ester. Reaction R09543. No gene is listed for this step.
2) Malonyl-[acp] methyl ester <=> 3-Ketoglutaryl-[acp] methyl ester. Malonyl-[acp] methyl ester + Malonyl-[acyl-carrier protein] <=> 3-Ketoglutaryl-[acp] methyl ester + CO2 + Acyl-carrier protein (R10115, EC 2.3.1.41). Catalysed by 3-oxoacyl-[acyl-carrier-protein] synthase I: fabB.
3) 3-Ketoglutaryl-[acp] methyl ester <=> 3-Hydroxyglutaryl-[acp] methyl ester. 3-Ketoglutaryl-[acp] methyl ester + NADPH + H+ <=> 3-Hydroxyglutaryl-[acp] methyl ester + NADP+ (R10116, EC 1.1.1.100). Catalysed by 3-oxoacyl-[acyl-carrier protein] reductase: fabG.
4) 3-Hydroxyglutaryl-[acp] methyl ester <=> Enoylglutaryl-[acp] methyl ester. 3-Hydroxyglutaryl-[acp] methyl ester <=> Enoylglutaryl-[acp] methyl ester + H2O (R10117, EC 4.2.1.59). Catalysed by 3-hydroxyacyl-[acyl-carrier-protein] dehydratase: fabZ.
5) Enoylglutaryl-[acp] methyl ester <=> Glutaryl-[acp] methyl ester. Enoylglutaryl-[acp] methyl ester + NADPH + H+ <=> Glutaryl-[acp] methyl ester + NADP+ (R10118, EC 1.3.1.10). Catalysed by enoyl-[acyl-carrier protein] reductase I: fabI.
6) Glutaryl-[acp] methyl ester <=> 3-Ketopimeloyl-[acp] methyl ester. Glutaryl-[acp] methyl ester + Malonyl-[acyl-carrier protein] <=> 3-Ketopimeloyl-[acp] methyl ester + CO2 + Acyl-carrier protein (R10119, EC 2.3.1.41). Catalysed by 3-oxoacyl-[acyl-carrier-protein] synthase I: fabB.
7) 3-Ketopimeloyl-[acp] methyl ester <=> 3-Hydroxypimeloyl-[acp] methyl ester. 3-Ketopimeloyl-[acp] methyl ester + NADPH + H+ <=> 3-Hydroxypimeloyl-[acp] methyl ester + NADP+ (R10120, EC 1.1.1.100). Catalysed by 3-oxoacyl-[acyl-carrier protein] reductase: fabG.
8) 3-Hydroxypimeloyl-[acp] methyl ester <=> Enoylpimeloyl-[acp] methyl ester. 3-Hydroxypimeloyl-[acp] methyl ester <=> Enoylpimeloyl-[acp] methyl ester + H2O (R10121, EC 4.2.1.59). Catalysed by 3-hydroxyacyl-[acyl-carrier-protein] dehydratase: fabZ.
9) Enoylpimeloyl-[acp] methyl ester <=> Pimeloyl-[acyl-carrier protein] methyl ester. Enoylpimeloyl-[acp] methyl ester + NADPH + H+ <=> Pimeloyl-[acyl-carrier protein] methyl ester + NADP+ (R10122, EC 1.3.1.10). Catalysed by enoyl-[acyl-carrier protein] reductase I: fabI.
10) Pimeloyl-[acyl-carrier protein] methyl ester <=> Pimeloyl-[acyl-carrier protein]. Reaction R09725. No gene is listed for this step.

Reaction sequence 23 (genes listed for only part of it):
1) D-Glyceraldehyde 3-phosphate + Pyruvate <=> 1-Deoxy-D-xylulose 5-phosphate. Pyruvate + D-Glyceraldehyde 3-phosphate <=> 1-Deoxy-D-xylulose 5-phosphate + CO2 (R05636, EC 2.2.1.7). Catalysed by 1-deoxy-D-xylulose-5-phosphate synthase: dxs (BAKON_467).
2) 1-Deoxy-D-xylulose 5-phosphate <=> 2-C-Methyl-D-erythritol 4-phosphate. 2-C-Methyl-D-erythritol 4-phosphate + NADP+ <=> 1-Deoxy-D-xylulose 5-phosphate + NADPH + H+ (R05688, EC 1.1.1.267). Catalysed by 1-deoxy-D-xylulose-5-phosphate reductoisomerase: dxr (BAKON_236).
3) 2-C-Methyl-D-erythritol 4-phosphate <=> 4-(Cytidine 5'-diphospho)-2-C-methyl-D-erythritol. 2-C-Methyl-D-erythritol 4-phosphate + CTP <=> 4-(Cytidine 5'-diphospho)-2-C-methyl-D-erythritol + Diphosphate (R05633, EC 2.7.7.60). Catalysed by 2-C-methyl-D-erythritol 4-phosphate cytidylyltransferase: ispD (BAKON_423).
4) 4-(Cytidine 5'-diphospho)-2-C-methyl-D-erythritol <=> 2-Phospho-4-(cytidine 5'-diphospho)-2-C-methyl-D-erythritol. Reaction R05634. No gene is listed for this step.
5) 2-Phospho-4-(cytidine 5'-diphospho)-2-C-methyl-D-erythritol <=> 2-C-Methyl-D-erythritol 2,4-cyclodiphosphate. 2-Phospho-4-(cytidine 5'-diphospho)-2-C-methyl-D-erythritol <=> 2-C-Methyl-D-erythritol 2,4-cyclodiphosphate + CMP (R05637, EC 4.6.1.12). Catalysed by 2-C-methyl-D-erythritol 2,4-cyclodiphosphate synthase: ispF (BAKON_422).
6) 2-C-Methyl-D-erythritol 2,4-cyclodiphosphate <=> 1-Hydroxy-2-methyl-2-butenyl 4-diphosphate. 2-C-Methyl-D-erythritol 2,4-cyclodiphosphate + 2 Reduced ferredoxin <=> 1-Hydroxy-2-methyl-2-butenyl 4-diphosphate + H2O + 2 Oxidized ferredoxin (R08689, EC 1.17.7.1). Catalysed by (E)-4-hydroxy-3-methylbut-2-enyl-diphosphate synthase: ispG (BAKON_289). Alternatively: 1-Hydroxy-2-methyl-2-butenyl 4-diphosphate + H2O + Oxidized flavodoxin <=> 2-C-Methyl-D-erythritol 2,4-cyclodiphosphate + Reduced flavodoxin (R10859, EC 1.17.7.3). Catalysed by (E)-4-hydroxy-3-methylbut-2-enyl-diphosphate synthase: ispG.
7) 1-Hydroxy-2-methyl-2-butenyl 4-diphosphate <=> Isopentenyl diphosphate. 1-Hydroxy-2-methyl-2-butenyl 4-diphosphate + 2 Reduced ferredoxin + 2 H+ <=> Isopentenyl diphosphate + 2 Oxidized ferredoxin + H2O (R05884, EC 1.17.7.4). Catalysed by 4-hydroxy-3-methylbut-2-en-1-yl diphosphate reductase: ispH (BAKON_146).
8) Isopentenyl diphosphate <=> Dimethylallyl diphosphate. Reaction R01123. No gene is listed for this step.

Reaction sequence 24 (genes listed for only part of it):
1) D-Fructose 6-phosphate <=> D-Glucosamine 6-phosphate. Reaction R00768 (glmS), as in step 1 of reaction sequence 14.
2) D-Glucosamine 6-phosphate <=> alpha-D-Glucosamine 1-phosphate. Reaction R02060 (glmM), as in step 2 of reaction sequence 14.
3) alpha-D-Glucosamine 1-phosphate <=> N-Acetyl-alpha-D-glucosamine 1-phosphate. Reaction R05332 (glmU), as in step 3 of reaction sequence 14.
4) N-Acetyl-alpha-D-glucosamine 1-phosphate <=> UDP-N-acetyl-alpha-D-glucosamine. Reaction R00416 (glmU), as in step 4 of reaction sequence 14.
5) UDP-N-acetyl-alpha-D-glucosamine <=> UDP-N-acetyl-3-(1-carboxyvinyl)-D-glucosamine. Reaction R00660. No gene is listed for this step.
6) UDP-N-acetyl-3-(1-carboxyvinyl)-D-glucosamine <=> UDP-N-acetylmuramate. UDP-N-acetylmuramate + NAD+ <=> UDP-N-acetyl-3-(1-carboxyvinyl)-D-glucosamine + NADH + H+ (R03191, EC 1.3.1.98). Catalysed by UDP-N-acetylmuramate dehydrogenase: murB (BAKON_045). Alternatively: UDP-N-acetylmuramate + NADP+ <=> UDP-N-acetyl-3-(1-carboxyvinyl)-D-glucosamine + NADPH + H+ (R03192, EC 1.3.1.98). Catalysed by UDP-N-acetylmuramate dehydrogenase: murB.

Reaction sequence 25 (genes listed for only part of it):
1) ADP <=> dADP. dADP + Thioredoxin disulfide + H2O <=> Thioredoxin + ADP (R02017, EC 1.17.4.1). Catalysed by ribonucleoside-diphosphate reductase alpha chain: nrdA (BAKON_179); ribonucleoside-diphosphate reductase beta chain: nrdB (BAKON_178).
2) dADP <=> dATP. Reaction R01137. No gene is listed for this step.
3) New starting compound: GDP <=> dGDP. dGDP + Thioredoxin disulfide + H2O <=> GDP + Thioredoxin (R02019, EC 1.17.4.1). Catalysed by ribonucleoside-diphosphate reductase alpha chain: nrdA; ribonucleoside-diphosphate reductase beta chain: nrdB.
4) dGDP <=> dGTP. Reaction R01857. No gene is listed for this step.
5) New starting compound: CDP <=> dCDP. dCDP + Thioredoxin disulfide + H2O <=> Thioredoxin + CDP (R02024, EC 1.17.4.1). Catalysed by ribonucleoside-diphosphate reductase alpha chain: nrdA; ribonucleoside-diphosphate reductase beta chain: nrdB.
6) dCDP <=> dCTP. Reaction R02326. No gene is listed for this step.
7) New starting compound: UDP <=> dUDP. dUDP + Thioredoxin disulfide + H2O <=> Thioredoxin + UDP (R02018, EC 1.17.4.1). Catalysed by ribonucleoside-diphosphate reductase alpha chain: nrdA; ribonucleoside-diphosphate reductase beta chain: nrdB.
8) dUDP <=> dUTP. Reaction R02331. No gene is listed for this step.

Reaction sequence 26 (genes listed for only part of it):
1) UDP <=> dUDP. Reaction R02018 (nrdA, nrdB), as in step 7 of reaction sequence 25.
2) dUDP <=> dUTP. Reaction R02331. No gene is listed for this step.
3) dUTP <=> dUMP. dUTP + H2O <=> dUMP + Diphosphate (R02100, EC 3.6.1.23). Catalysed by dUTP diphosphatase: dut (BAKON_568).
4) dUMP <=> dTMP. dUMP + 5,10-Methylenetetrahydrofolate <=> Dihydrofolate + dTMP (R02101, EC 2.1.1.45). Catalysed by thymidylate synthase: thyA (BAKON_443).
5) dTMP <=> dTDP. ATP + dTMP <=> ADP + dTDP (R02094, EC 2.7.4.9). Catalysed by dTMP kinase: tmk (BAKON_355).
6) dTDP <=> dTTP. Reaction R02093. No gene is listed for this step.

Reaction sequence 27 (genes listed for only part of it):
1) IMP <=> N6-(1,2-Dicarboxyethyl)-AMP. GTP + IMP + L-Aspartate <=> GDP + Orthophosphate + N6-(1,2-Dicarboxyethyl)-AMP (R01135, EC 6.3.4.4). Catalysed by adenylosuccinate synthase: purA (BAKON_574).
2) N6-(1,2-Dicarboxyethyl)-AMP <=> AMP. N6-(1,2-Dicarboxyethyl)-AMP <=> Fumarate + AMP (R01083, EC 4.3.2.2). Catalysed by adenylosuccinate lyase: purB (BAKON_265).
3) AMP <=> ADP. ATP + AMP <=> 2 ADP (R00127, EC 2.7.4.3). Catalysed by adenylate kinase: adk (BAKON_489).
4) ADP <=> ATP. Reaction R00331. No gene is listed for this step.

Reaction sequence 28 (genes listed for only part of it):
1) UMP <=> UDP. ATP + UMP <=> ADP + UDP (R00158, EC 2.7.4.22). Catalysed by uridylate kinase: pyrH (BAKON_234).
2) UDP <=> UTP. Reaction R00156. No gene is listed for this step.
3) UTP <=> CTP. ATP + UTP + Ammonia <=> ADP + Orthophosphate + CTP (R00571, EC 6.3.4.2). Catalysed by CTP synthase: pyrG (BAKON_419). Alternatively: ATP + UTP + L-Glutamine + H2O <=> ADP + Orthophosphate + CTP + L-Glutamate (R00573, EC 6.3.4.2). Catalysed by CTP synthase: pyrG.
4) CTP <=> CDP. Reaction R00570. No gene is listed for this step.

Reaction sequence 29 (genes listed for only part of it):
1) Tetrahydrofolate <=> 5,10-Methylenetetrahydrofolate. 5,10-Methylenetetrahydrofolate + Glycine + H2O <=> Tetrahydrofolate + L-Serine (R00945, EC 2.1.2.1). Catalysed by glycine hydroxymethyltransferase: glyA (BAKON_291).
2) 5,10-Methylenetetrahydrofolate <=> 5,10-Methenyltetrahydrofolate. 5,10-Methylenetetrahydrofolate + NADP+ <=> 5,10-Methenyltetrahydrofolate + NADPH (R01220, EC 1.5.1.5). Catalysed by methylenetetrahydrofolate dehydrogenase (NADP+) / methenyltetrahydrofolate cyclohydrolase: folD (BAKON_491).
3) 5,10-Methenyltetrahydrofolate <=> 10-Formyltetrahydrofolate. 5,10-Methenyltetrahydrofolate + H2O <=> 10-Formyltetrahydrofolate + H+ (R01655, EC 3.5.4.9). Catalysed by methylenetetrahydrofolate dehydrogenase (NADP+) / methenyltetrahydrofolate cyclohydrolase: folD.
4) 10-Formyltetrahydrofolate <=> Tetrahydrofolate. Reaction R00943. No gene is listed for this step.

Reaction sequence 30 (genes listed for only part of it):
1) Pimeloyl-[acyl-carrier protein] <=> 8-Amino-7-oxononanoate. Reaction R10124. No gene is listed for this step.
2) New starting compound: Pimeloyl-CoA <=> 8-Amino-7-oxononanoate. Reaction R03210. No gene is listed for this step.
3) 8-Amino-7-oxononanoate <=> 7,8-Diaminononanoate. S-Adenosyl-L-methionine + 8-Amino-7-oxononanoate <=> S-Adenosyl-4-methylthio-2-oxobutanoate + 7,8-Diaminononanoate (R03231, EC 2.6.1.62). Catalysed by adenosylmethionine---8-amino-7-oxononanoate aminotransferase: bioA (BAKON_294).
4) 7,8-Diaminononanoate <=> Dethiobiotin. ATP + 7,8-Diaminononanoate + CO2 <=> ADP + Orthophosphate + Dethiobiotin (R03182, EC 6.3.3.3). Catalysed by dethiobiotin synthetase: bioD (BAKON_292).
5) Dethiobiotin <=> Biotin. Dethiobiotin + Sulfur donor + 2 S-Adenosyl-L-methionine + 2 e- + 2 H+ <=> Biotin + 2 L-Methionine + 2 5'-Deoxyadenosine (R01078, EC 2.8.1.6). Catalysed by biotin synthase: bioB (BAKON_293).

Reaction sequence 31 (genes listed for only part of it):
1) Pyruvate <=> (R)-2-Methylmalate. Reaction R07399. No gene is listed for this step.
2) (R)-2-Methylmalate <=> 2-Methylmaleate. (R)-2-Methylmalate <=> 2-Methylmaleate + H2O (R03896, EC 4.2.1.35). Catalysed by 3-isopropylmalate/(R)-2-methylmalate dehydratase large subunit: leuC; 3-isopropylmalate/(R)-2-methylmalate dehydratase small subunit: leuD.
3) 2-Methylmaleate <=> D-erythro-3-Methylmalate. 2-Methylmaleate + H2O <=> D-erythro-3-Methylmalate (R03898, EC 4.2.1.35). Catalysed by 3-isopropylmalate/(R)-2-methylmalate dehydratase large subunit: leuC; 3-isopropylmalate/(R)-2-methylmalate dehydratase small subunit: leuD.
4) D-erythro-3-Methylmalate <=> 2-Oxobutanoate. 2-Oxobutanoate + CO2 + NADH + H+ <=> D-erythro-3-Methylmalate + NAD+ (R00994, EC 1.1.1.85). Catalysed by 3-isopropylmalate dehydrogenase: leuB.

Reaction sequence 32 (genes listed for only part of it):
1) Dimethylallyl diphosphate + Isopentenyl diphosphate <=> Geranyl diphosphate. Dimethylallyl diphosphate + Isopentenyl diphosphate <=> Diphosphate + Geranyl diphosphate (R01658, EC 2.5.1.1). Catalysed by farnesyl diphosphate synthase: ispA (BAKON_468).
2) Geranyl diphosphate + Isopentenyl diphosphate <=> trans,trans-Farnesyl diphosphate. Geranyl diphosphate + Isopentenyl diphosphate <=> Diphosphate + trans,trans-Farnesyl diphosphate (R02003, EC 2.5.1.10). Catalysed by farnesyl diphosphate synthase: ispA.
3) trans,trans-Farnesyl diphosphate + Isopentenyl diphosphate <=> Geranylgeranyl diphosphate. Reaction R02061. No gene is listed for this step.

Reaction sequence 33 (genes listed for only part of it):
1) L-Arginine <=> Agmatine. Reaction R00566. No gene is listed for this step.
2) Agmatine <=> Putrescine. Reaction R01157. No gene is listed for this step.
3) New starting compound: S-Adenosyl-L-methionine <=> S-Adenosylmethioninamine. S-Adenosyl-L-methionine + H+ <=> S-Adenosylmethioninamine + CO2 (R00178, EC 4.1.1.50). Catalysed by S-adenosylmethionine decarboxylase: speD (BAKON_209).
4) S-Adenosylmethioninamine + Putrescine <=> Spermidine. S-Adenosylmethioninamine + Putrescine <=> 5'-Methylthioadenosine + Spermidine (R01920, EC 2.5.1.16). Catalysed by spermidine synthase: speE (BAKON_210).

Further reactions:
* Dihydropteroate <=> Dihydrofolate. ATP + Dihydropteroate + L-Glutamate <=> ADP + Orthophosphate + Dihydrofolate (R02237, EC 6.3.2.12, 6.3.2.17). Catalysed by dihydrofolate synthase / folylpolyglutamate synthase: folC (BAKON_167).
* Dihydrofolate <=> Tetrahydrofolate. Tetrahydrofolate + NAD+ <=> Dihydrofolate + NADH + H+ (R00936, EC 1.5.1.3). Catalysed by dihydrofolate reductase: folA (BAKON_142).
* Dihydrofolate <=> Tetrahydrofolate. Tetrahydrofolate + NADP+ <=> Dihydrofolate + NADPH + H+ (R00939, EC 1.5.1.3). Catalysed by dihydrofolate reductase: folA.
* L-Methionine <=> S-Adenosyl-L-methionine. Orthophosphate + Diphosphate + S-Adenosyl-L-methionine <=> ATP + L-Methionine + H2O (R00177, EC 2.5.1.6). Catalysed by S-adenosylmethionine synthetase: metK (BAKON_411).
* 5'-Methylthioadenosine <=> 5-Methylthio-D-ribose. 5'-Methylthioadenosine + H2O <=> Adenine + 5-Methylthio-D-ribose (R01401, EC 3.2.2.9). Catalysed by adenosylhomocysteine nucleosidase: mtn (BAKON_211).
* Uroporphyrinogen III <=> Precorrin 2. 2 S-Adenosyl-L-methionine + Uroporphyrinogen III <=> 2 S-Adenosyl-L-homocysteine + Precorrin 2 (R03194, EC 2.1.1.107). Catalysed by uroporphyrin-III C-methyltransferase / precorrin-2 dehydrogenase / sirohydrochlorin ferrochelatase: cysG (BAKON_428).
* Precorrin 2 <=> Sirohydrochlorin. Precorrin 2 + NAD+ <=> Sirohydrochlorin + NADH + H+ (R03947, EC 1.3.1.76). Catalysed by uroporphyrin-III C-methyltransferase / precorrin-2 dehydrogenase / sirohydrochlorin ferrochelatase: cysG.
* 1-(5'-Phosphoribosyl)-5-amino-4-(N-succinocarboxamide)-imidazole <=> 1-(5'-Phosphoribosyl)-5-amino-4-imidazolecarboxamide. 1-(5'-Phosphoribosyl)-5-amino-4-(N-succinocarboxamide)-imidazole <=> Fumarate + 1-(5'-Phosphoribosyl)-5-amino-4-imidazolecarboxamide (R04559, EC 4.3.2.2). Catalysed by adenylosuccinate lyase: purB.
* 1-(5'-Phosphoribosyl)-5-amino-4-imidazolecarboxamide <=> 1-(5'-Phosphoribosyl)-5-formamido-4-imidazolecarboxamide. 10-Formyltetrahydrofolate + 1-(5'-Phosphoribosyl)-5-amino-4-imidazolecarboxamide <=> Tetrahydrofolate + 1-(5'-Phosphoribosyl)-5-formamido-4-imidazolecarboxamide (R04560, EC 2.1.2.3). Catalysed by phosphoribosylaminoimidazolecarboxamide formyltransferase / IMP cyclohydrolase: purH (BAKON_031).
* 1-(5'-Phosphoribosyl)-5-formamido-4-imidazolecarboxamide <=> IMP. IMP + H2O <=> 1-(5'-Phosphoribosyl)-5-formamido-4-imidazolecarboxamide (R01127, EC 3.5.4.10). Catalysed by phosphoribosylaminoimidazolecarboxamide formyltransferase / IMP cyclohydrolase: purH.
* D-Fructose 6-phosphate <=> D-Fructose 1,6-bisphosphate. ATP + D-Fructose 6-phosphate <=> ADP + D-Fructose 1,6-bisphosphate (R00756, EC 2.7.1.11). Catalysed by 6-phosphofructokinase 1: pfkA (BAKON_307).
* L-Glutamate <=> L-Glutamyl-tRNA(Glu). tRNA(Glu) + L-Glutamate + ATP <=> L-Glutamyl-tRNA(Glu) + Diphosphate + AMP (R05578, EC 6.1.1.17). Catalysed by glutamyl-tRNA synthetase: gltX (BAKON_070).
* Porphobilinogen <=> Hydroxymethylbilane. 4 Porphobilinogen + H2O <=> Hydroxymethylbilane + 4 Ammonia (R00084, EC 2.5.1.61). Catalysed by hydroxymethylbilane synthase: hemC (BAKON_599).
* Glycine <=> Ammonia. Glycine + Tetrahydrofolate + NAD+ <=> 5,10-Methylenetetrahydrofolate + Ammonia + CO2 + NADH + H+ (R01221, EC 1.4.1.27). Catalysed by dihydrolipoyl dehydrogenase: lpdA (BAKON_208).
* Guanosine <=> alpha-D-Ribose 1-phosphate. Guanosine + Orthophosphate <=> Guanine + alpha-D-Ribose 1-phosphate (R02147, EC 2.4.2.1). Catalysed by purine-nucleoside phosphorylase: deoD (BAKON_547).
* Thiamin monophosphate <=> Thiamin diphosphate. ATP + Thiamin monophosphate <=> ADP + Thiamin diphosphate (R00617, EC 2.7.4.16). Catalysed by thiamine-monophosphate kinase: thiL (BAKON_463).
* L-Homocysteine <=> L-Methionine. 5-Methyltetrahydropteroyltri-L-glutamate + L-Homocysteine <=> Tetrahydropteroyltri-L-glutamate + L-Methionine (R04405, EC 2.1.1.14). Catalysed by 5-methyltetrahydropteroyltriglutamate--homocysteine methyltransferase: metE (BAKON_030).
* Nicotinate D-ribonucleotide <=> Deamino-NAD+. ATP + Nicotinate D-ribonucleotide <=> Diphosphate + Deamino-NAD+ (R03005, EC 2.7.7.18). Catalysed by nicotinate-nucleotide adenylyltransferase: nadD (BAKON_449).

The pathway described above: Metabolic pathways - Buchnera aphidicola Ak (Acyrthosiphon kondoi)
KEGG pathway bak01100
